One subsystem of KBase model GCF_000325665.1, a genome-scale metabolic model of Brachyspira pilosicoli P43/6/78: 9 reactions and 3 genes.
The model file names no subsystems; reactions are grouped by the subsystem or pathway that their identifiers have in BiGG, VMH, KEGG or MetaCyc, so a group may be only a fragment of its pathway.

1. D-ribulose 5-phosphate formate-lyase (L-3,4-dihydroxybutan-2-one 4-phosphate-forming), EC 4.1.99.12
   D-Ribulose5-phosphate → Formate + H+ + 3-4-dihydroxy-2-butanone4-phosphate  (cytosol)

2. 5-amino-6-(D-ribitylamino)uracil butanedionetransferase, EC 2.5.1.78
   4--1-D-Ribitylamino-5-aminouracil + 3-4-dihydroxy-2-butanone4-phosphate ⇌ 2 H2O + Phosphate + H+ + 6-7-Dimethyl-8--1-D-ribityllumazine  (cytosol)
   Genes: BPP43_RS07405

3. 6,7-Dimethyl-8-(1-D-ribityl)lumazine:6,7-dimethyl-8-(1-D-ribityl)lumazine 2,3-butanediyltransferase, EC 2.5.1.9
   H+ + 2 6-7-Dimethyl-8--1-D-ribityllumazine → Riboflavin + 4--1-D-Ribitylamino-5-aminouracil  (cytosol)
   Genes: BPP43_RS07415

4. ATP:riboflavin 5'-phosphotransferase, EC 2.7.1.26
   ATP + Riboflavin ⇌ ADP + FMN + H+  (cytosol)
   Genes: BPP43_RS06645

5. ATP:FMN adenylyltransferase, EC 2.7.7.2
   ATP + FMN → PPi + FAD  (cytosol)
   Genes: BPP43_RS06645

6. GTP 7,8-8,9-dihydrolase (diphosphate-forming), EC 3.5.4.25
   3 H2O + GTP → PPi + Formate + 3 H+ + 2,5-Diamino-6-(5'-phosphoribosylamino)-4-pyrimidineone  (cytosol)

7. 2,5-Diamino-6-hydroxy-4-(5-phosphoribosylamino)-pyrimidine 2-aminohydrolase, EC 3.5.4.26
   H2O + H+ + 2,5-Diamino-6-(5'-phosphoribosylamino)-4-pyrimidineone → NH3 + 5-Amino-6--5-phosphoribosylaminouracil  (cytosol)

8. 5-amino-6-(5-phosphoribitylamino)uracil:NADP+ 1'-oxidoreductase, EC 1.1.1.193
   NADPH + H+ + 5-Amino-6--5-phosphoribosylaminouracil → NADP + 5-Amino-6--5-phosphoribitylaminouracil  (cytosol)

9. pyrimidine phosphatase, EC 3.1.3.-, 3.1.3.104
   H2O + 5-Amino-6--5-phosphoribitylaminouracil → Phosphate + 4--1-D-Ribitylamino-5-aminouracil  (cytosol)

Subsystem: Riboflavin metabolism